Pathway: Flagellar assembly - Escherichia coli O44:H18 042 (EAEC)
KEGG pathway elo02040
Organism: Escherichia coli O44:H18 042 (EAEC) (Prokaryotes > Bacteria > Enterobacteria > Escherichia)
Projected from a reference pathway through KEGG orthologs, so not all of it need apply to this organism.
Class: Cellular Processes > Cell motility

Genes:
lfiE (EC042_0253): lateral flagellar basal body component protein (FliE-like) [K02408]
fliE (EC042_2096): flagellar hook-basal body complex protein FliE [K02408]
lfiF (EC042_0254): lateral flagellar M-ring protein (FliF-like) [K02409]
fliF (EC042_2097): flagellar M-ring protein [K02409]
lfiG (EC042_0255): lateral flagellar C-ring switch protein (FliG-like) [K02410]
fliG (EC042_2098): flagellar motor switch protein FliG [K02410]
lfiH (EC042_0256): lateral flagellar export/assembly protein (FliH-like) [K02411]
fliH (EC042_2099): flagellar assembly protein FliH [K02411]
lfiI (EC042_0257): lateral flagellar specific ATP synthase (FliI-like) [K02412; EC 7.4.2.8]
fliI (EC042_2100): flagellum-specific ATP synthase [K02412; EC 7.4.2.8]
fliJ (EC042_2101): flagellar protein FliJ [K02413]
lafE (EC042_0284): lateral flagellar hook length control protein (FliK-like) [K02414]
fliK (EC042_2102): flagellar hook-length control protein [K02414]
lafF (EC042_0285): lateral flagellar associated protein (FliL-like) [K02415]
fliL (EC042_2103): flagellar protein FliL [K02415]
lfiM (EC042_0251): lateral flagellar export/assembly protein (FliM-like) [K02416]
fliM (EC042_2104): flagellar motor switch protein FliM [K02416]
lfiN (EC042_0250): lateral flagellar export/assembly protein (FliN-like) [K02417]
fliN (EC042_2105): flagellar motor switch protein FliN [K02417]
fliO (EC042_2106): flagellar protein FliO [K02418]
lfiP (EC042_0249): lateral flagellar export/assembly protein (FliP-like) [K02419]
fliP (EC042_2107): flagellar biosynthetic protein FliP [K02419]
lfiQ (EC042_0248): lateral flagellar export/assembly protein (FliQ-like) [K02420]
fliQ (EC042_2108): flagellar biosynthesis protein FliQ [K02420]
lfiR (EC042_0247): flagellar biosynthetic protein [K02421]
fliR (EC042_2109): flagellar biosynthesis protein FliR [K02421]
flhE (EC042_2044): flagellar protein FlhE [K03516]
lfhA (EC042_0245): lateral flagellar export/assembly protein (FlhA-like) [K02400]
flhA (EC042_2045): flagellar biosynthesis protein FlhA [K02400]
lfhB (EC042_0246): lateral flagellar export/assembly protein (FlhB-like) [K02401]
flhB (EC042_2046): flagellar biosynthesis protein FlhB [K02401]
lfgA (EC042_0264): lateral flagellar P-ring addition protein (FlgA-like) [K02386]
flgA (EC042_1139): flagellar basal body P-ring protein [K02386]
lfgB (EC042_0265): lateral flagellar rod protein (FlgB-like) [K02387]
flgB (EC042_1140): flagellar basal-body rod protein FlgB [K02387]
flgC (EC042_1141): flagellar basal-body rod protein FlgC [K02388]
lfgD (EC042_0267): lateral flagellar rod protein (FlgD-like) [K02389]
flgD (EC042_1142): basal-body rod modification protein FlgD [K02389]
lfgE (EC042_0268): lateral flagellar hook protein (FlgE-like) [K02390]
flgE (EC042_1143): flagellar hook protein FlgE [K02390]
lfgF (EC042_0269): lateral flagellar rod protein (FlgF-like) [K02391]
flgF (EC042_1144): flagellar basal-body rod protein FlgF [K02391]
lfgG (EC042_0270): lateral flagellar rod protein (FlgG-like) [K02392]
flgG (EC042_1145): flagellar basal-body rod protein FlgG [K02392]
lfgH (EC042_0271): lateral flagellar L-ring protein (FlgH-like) [K02393]
flgH (EC042_1146): flagellar L-ring protein [K02393]
lfgI (EC042_0272): lateral flagellar P-ring protein (FlgI-like) [K02394]
flgI (EC042_1147): flagellar P-ring protein [K02394]
lfgJ (EC042_0273): lateral flagellar peptidoglycan hydrolase (FlgJ-like) [K02395]
flgJ (EC042_1148): peptidoglycan hydrolase FlgJ [K02395]
lfgK (EC042_0274): lateral flagellar hook associated protein 1 (FlgK-like) [K02396]
flgK (EC042_1149): flagellar hook-associated protein 1 [K02396]
lfgL (EC042_0275): lateral flagellar hook associated protein 3 (FlgL-like) [K02397]
flgL (EC042_1150): flagellar hook-associated protein 3 [K02397]
lafA (EC042_0280): lateral flagellar flagellin (FliC-like) [K02406]
fliC (EC042_2084): flagellin [K02406]
lafB (EC042_0281): lateral flagellar hook associated protein 2 (FliD-like) [K02407]
fliD (EC042_2085): flagellar hook associated protein FliD [K02407]
lafC (EC042_0282): lateral flagellar chaperone protein (FliS-like) [K02422]
fliS (EC042_2086): flagellar protein FliS [K02422]
fliT (EC042_2087): flagellar protein FliT [K02423]
lafT (EC042_0287): lateral flagellar motor protein A (MotA-like) [K02556]
motA (EC042_2056): chemotaxis protein MotA (motility protein A) [K02556]
lafU (EC042_0288): lateral flagellar motor protein B (MotB-like) [K02557]
motB (EC042_2055): chemotaxis protein MotB (motility protein B) [K02557]
lfgM (EC042_0263): lateral flagellar anti-sigma factor 28 protein (FlgM-like) [K02398]
flgM (EC042_1138): negative regulator of flagellin synthesis (anti-sigma factor) [K02398]
lfgN (EC042_0262): lateral flagellar chaperone protein (FlgN-like) [K02399]
flgN (EC042_1137): flagella synthesis protein FlgN [K02399]
fliY (EC042_2081): cystine ABC transporter, substrate-binding protein (sulfate starvation-induced protein 7) [K02424]
fliZ (EC042_2082): FliZ protein [K02425]
rpoD (EC042_3361): RNA polymerase sigma-70 factor [K03086]
flhD (EC042_2058): Transcriptional activator FlhD [K02403]
flhC (EC042_2057): flagellar transcriptional activator [K02402]
rpoN (EC042_3492): RNA polymerase sigma-54 factor (sigma-N) [K03092]
lafS (EC042_0286): lateral flagellar sigma factor 28 protein (FliA-like) [K02405]
fliA (EC042_2083): RNA polymerase sigma factor for flagellar operon [K02405]
